glutamate degradation II in an organism or community that the file does not name
Subsystem of PlantCoreMetabolism v1.3.0 (ljs1002/Cannell-et-al-Marchantia-carbon-conversion-efficiency), a genome-scale metabolic model of an organism or community that the file does not name. It holds 4 reactions.

reaction | equation | compartment | EC | gene rule | PMID
ASPAMINOTRANS_RXN_m: ASPAMINOTRANS-RXN:Aspartate aminotransferase | 2-KETOGLUTARATE + L-ASPARTATE ⇌ OXALACETIC_ACID + L-Glutamate | mitochondrion | 2.6.1.1 | - | -
ASPAMINOTRANS_RXN_p: ASPAMINOTRANS-RXN:Aspartate aminotransferase | L-ASPARTATE + 2-KETOGLUTARATE ⇌ OXALACETIC_ACID + L-Glutamate | plastid | 2.6.1.1 | - | -
ASPAMINOTRANS_RXN_x: ASPAMINOTRANS-RXN:Aspartate aminotransferase | L-ASPARTATE + 2-KETOGLUTARATE ⇌ OXALACETIC_ACID + L-Glutamate | peroxisome | 2.6.1.1 | - | -
ASPAMINOTRANS_RXN_c: ASPAMINOTRANS-RXN:Aspartate aminotransferase | 2-KETOGLUTARATE + L-ASPARTATE ⇌ L-Glutamate + OXALACETIC_ACID | cytoplasm | 2.6.1.1 | - | -